SRR9220460.asm1 (Gibbons-Lab/2021_microbiome_course_data): Mannan Metabolism
Organism: an organism or community that the file does not name
7 reactions and 1 gene.
The model file names no subsystems; reactions are grouped by the subsystem or pathway that their identifiers have in BiGG, VMH, KEGG or MetaCyc, so a group may be only a fragment of its pathway.

1. Hydrolysis of galactomannan
   Galactomannan(n=4 repeat units mannose, alpha-1,4 man) + 3 H2O => D-Galactose + 3 D-Mannose  (cytosol)
   Genes: k141_72_2
   MetaNetX MNXR99988

2. Hydrolysis of galactomannan
   Galactomannan(n=6 repeat units mannose, alpha-1,4 man) + 5 H2O => 2 D-Galactose + 4 D-Mannose  (cytosol)
   Genes: k141_72_2
   MetaNetX MNXR99990

3. Hydrolysis of glucomannan
   Glucomannan (n=4 repeat units, glc beta-1,4 man) + 3 H2O => D-Glucose + 3 D-Mannose  (cytosol)
   Genes: k141_72_2
   MetaNetX MNXR100181

4. Hydrolysis of glucomannan
   Glucomannan (n=6 repeat units, glc beta-1,4 man) + 5 H2O => 2 D-Glucose + 4 D-Mannose  (cytosol)
   Genes: k141_72_2
   MetaNetX MNXR100183

5. Mannase
   H2O + Mannotetraose => D-Mannose + Mannotriose (beta-1,4)  (cytosol)
   Genes: k141_72_2
   MetaNetX MNXR101388

6. Mannase
   H2O + Mannotriose (beta-1,4) => D-Mannose + Mannobiose (beta-1,4)  (cytosol)
   Genes: k141_72_2
   MetaNetX MNXR101387

7. Mannase
   H2O + Mannobiose (beta-1,4) => 2 D-Mannose  (cytosol)
   Genes: k141_72_2
   MetaNetX MNXR101386